Sulfur cycle - Gulosibacter sediminis
KEGG pathway gsd01320
Organism: Gulosibacter sediminis (Prokaryotes > Bacteria > Actinomycetota > Gulosibacter)
Projected from a reference pathway through KEGG orthologs, so not all of it need apply to this organism.
Class: Pathway map

Reactions:
  Hydrogen sulfide => L-Cysteine. O-Acetyl-L-serine + Hydrogen sulfide <=> L-Cysteine + Acetate (R00897, EC 2.5.1.47). Catalysed by cysteine synthase: cysK (M3M28_05535).

Modules complete in this genome:
  Cysteine biosynthesis, serine => cysteine (M00021)
